One subsystem of AGORA 1.03 Sutterella parvirubra YIT 11816, a genome-scale metabolic model of Sutterella parvirubra YIT 11816: 3 reactions and 3 genes.

1. L-Glutamate 5-Semialdehyde Dehydratase (Spontaneous)
   L-Glutamate 5-semialdehyde => 1-Pyrroline-5-carboxylate + H2O + H+  (cytosol)
   Genes: unknown gene

2. ornithine carbamoyltransferase, EC 2.1.3.3
   Carbamoyl phosphate + Ornithine <=> L-citrulline + H+ + phosphate  (cytosol)
   Genes: g.27712.CDS.518

3. Ornithine Decarboxylase, EC 4.1.1.17
   H+ + Ornithine => CO2 + Putrescine  (cytosol)
   Genes: g.27712.CDS.1577 or g.27712.CDS.267

Subsystem: Urea cycle